Pathway: Peptidoglycan biosynthesis - Rhodococcus erythropolis PR4
KEGG pathway rer00550
Organism: Rhodococcus erythropolis PR4 (Prokaryotes > Bacteria > Actinomycetota > Rhodococcus)
Genes are placed on KEGG's reference pathway by orthology. The organism may not use every step.
Class: Metabolism > Glycan biosynthesis and metabolism

[Reactions]
* UDP-N-acetyl-alpha-D-glucosamine => UDP-N-acetyl-3-(1-carboxyvinyl)-D-glucosamine. Phosphoenolpyruvate + UDP-N-acetyl-alpha-D-glucosamine <=> UDP-N-acetyl-3-(1-carboxyvinyl)-D-glucosamine + Orthophosphate (R00660, EC 2.5.1.7). Catalysed by UDP-N-acetylglucosamine 1-carboxyvinyltransferase: murA (RER_39010).
* UDP-N-acetyl-3-(1-carboxyvinyl)-D-glucosamine => UDP-N-acetylmuramate. UDP-N-acetylmuramate + NAD+ <=> UDP-N-acetyl-3-(1-carboxyvinyl)-D-glucosamine + NADH + H+ (R03191, EC 1.3.1.98). Catalysed by UDP-N-acetylmuramate dehydrogenase: murB (RER_16010).
* UDP-N-acetylmuramate => UDP-N-acetylmuramoyl-L-alanine. ATP + UDP-N-acetylmuramate + L-Alanine <=> ADP + Orthophosphate + UDP-N-acetylmuramoyl-L-alanine (R03193, EC 6.3.2.8). Catalysed by UDP-N-acetylmuramate--alanine ligase: murC (RER_35510).
* UDP-N-acetylmuramoyl-L-alanine => UDP-N-acetylmuramoyl-L-alanyl-D-glutamate. ATP + UDP-N-acetylmuramoyl-L-alanine + D-Glutamate <=> ADP + Orthophosphate + UDP-N-acetylmuramoyl-L-alanyl-D-glutamate (R02783, EC 6.3.2.9). Catalysed by UDP-N-acetylmuramoylalanine--D-glutamate ligase: murD (RER_35540).
* UDP-N-acetylmuramoyl-L-alanyl-gamma-D-glutamyl-L-lysine + D-Alanyl-D-alanine => UDPMurNAc(oyl-L-Ala-D-gamma-Glu-L-Lys-D-Ala-D-Ala). ATP + UDP-N-acetylmuramoyl-L-alanyl-gamma-D-glutamyl-L-lysine + D-Alanyl-D-alanine <=> ADP + Orthophosphate + UDPMurNAc(oyl-L-Ala-D-gamma-Glu-L-Lys-D-Ala-D-Ala) (R04573, EC 6.3.2.10). Catalysed by UDP-N-acetylmuramoyl-tripeptide--D-alanyl-D-alanine ligase: murF (RER_35560).
* UDPMurNAc(oyl-L-Ala-D-gamma-Glu-L-Lys-D-Ala-D-Ala) + di-trans,poly-cis-Undecaprenyl phosphate => MurAc(oyl-L-Ala-D-gamma-Glu-L-Lys-D-Ala-D-Ala)-diphospho-undecaprenol. UDPMurNAc(oyl-L-Ala-D-gamma-Glu-L-Lys-D-Ala-D-Ala) + di-trans,poly-cis-Undecaprenyl phosphate <=> UMP + MurAc(oyl-L-Ala-D-gamma-Glu-L-Lys-D-Ala-D-Ala)-diphospho-undecaprenol (R05629, EC 2.7.8.13). Catalysed by phospho-N-acetylmuramoyl-pentapeptide-transferase: mraY (RER_35550), mraY (RER_39490).
* MurAc(oyl-L-Ala-D-gamma-Glu-L-Lys-D-Ala-D-Ala)-diphospho-undecaprenol => Undecaprenyl-diphospho-N-acetylmuramoyl-(N-acetylglucosamine)-L-alanyl-gamma-D-glutamyl-L-lysyl-D-alanyl-D-alanine. MurAc(oyl-L-Ala-D-gamma-Glu-L-Lys-D-Ala-D-Ala)-diphospho-undecaprenol + UDP-N-acetyl-alpha-D-glucosamine <=> Undecaprenyl-diphospho-N-acetylmuramoyl-(N-acetylglucosamine)-L-alanyl-gamma-D-glutamyl-L-lysyl-D-alanyl-D-alanine + UDP (R05662, EC 2.4.1.227). Catalysed by UDP-N-acetylglucosamine--N-acetylmuramyl-(pentapeptide) pyrophosphoryl-undecaprenol N-acetylglucosamine transferase: murG (RER_35520).
* Undecaprenyl-diphospho-N-acetylmuramoyl-(N-acetylglucosamine)-L-alanyl-gamma-D-glutamyl-L-lysyl-D-alanyl-D-alanine => Undecaprenyl-diphospho-N-acetylmuramoyl-(N-acetylglucosamine)-L-alanyl-D-isoglutaminyl-L-lysyl-D-alanyl-D-alanine. ATP + Undecaprenyl-diphospho-N-acetylmuramoyl-(N-acetylglucosamine)-L-alanyl-gamma-D-glutamyl-L-lysyl-D-alanyl-D-alanine + Ammonia <=> ADP + Orthophosphate + Undecaprenyl-diphospho-N-acetylmuramoyl-(N-acetylglucosamine)-L-alanyl-D-isoglutaminyl-L-lysyl-D-alanyl-D-alanine (R05030, EC 6.3.5.13). Catalysed by lipid II isoglutaminyl synthase (glutamine-hydrolysing): RER_04060; lipid II isoglutaminyl synthase (glutamine-hydrolysing): RER_04070.
* UDP-N-acetylmuramoyl-L-alanyl-D-glutamate => UDP-N-acetylmuramoyl-L-alanyl-gamma-D-glutamyl-meso-2,6-diaminopimelate. ATP + UDP-N-acetylmuramoyl-L-alanyl-D-glutamate + meso-2,6-Diaminoheptanedioate <=> ADP + Orthophosphate + UDP-N-acetylmuramoyl-L-alanyl-gamma-D-glutamyl-meso-2,6-diaminopimelate (R02788, EC 6.3.2.13). Catalysed by UDP-N-acetylmuramoyl-L-alanyl-D-glutamate--2,6-diaminopimelate ligase: murE (RER_35570).
* UDP-N-acetylmuramoyl-L-alanyl-gamma-D-glutamyl-meso-2,6-diaminopimelate + D-Alanyl-D-alanine => UDP-N-acetylmuramoyl-L-alanyl-D-glutamyl-6-carboxy-L-lysyl-D-alanyl-D-alanine. ATP + UDP-N-acetylmuramoyl-L-alanyl-gamma-D-glutamyl-meso-2,6-diaminopimelate + D-Alanyl-D-alanine <=> ADP + Orthophosphate + UDP-N-acetylmuramoyl-L-alanyl-D-glutamyl-6-carboxy-L-lysyl-D-alanyl-D-alanine (R04617, EC 6.3.2.10). Catalysed by UDP-N-acetylmuramoyl-tripeptide--D-alanyl-D-alanine ligase: murF.
* UDP-N-acetylmuramoyl-L-alanyl-D-glutamyl-6-carboxy-L-lysyl-D-alanyl-D-alanine + di-trans,poly-cis-Undecaprenyl phosphate => Undecaprenyl-diphospho-N-acetylmuramoyl-L-alanyl-D-glutamyl-meso-2,6-diaminopimeloyl-D-alanyl-D-alanine. UDP-N-acetylmuramoyl-L-alanyl-D-glutamyl-6-carboxy-L-lysyl-D-alanyl-D-alanine + di-trans,poly-cis-Undecaprenyl phosphate <=> UMP + Undecaprenyl-diphospho-N-acetylmuramoyl-L-alanyl-D-glutamyl-meso-2,6-diaminopimeloyl-D-alanyl-D-alanine (R05630, EC 2.7.8.13). Catalysed by phospho-N-acetylmuramoyl-pentapeptide-transferase: mraY.
* Undecaprenyl-diphospho-N-acetylmuramoyl-L-alanyl-D-glutamyl-meso-2,6-diaminopimeloyl-D-alanyl-D-alanine => Undecaprenyl-diphospho-N-acetylmuramoyl-(N-acetylglucosamine)-L-alanyl-D-glutamyl-meso-2,6-diaminopimeloyl-D-alanyl-D-alanine. Undecaprenyl-diphospho-N-acetylmuramoyl-L-alanyl-D-glutamyl-meso-2,6-diaminopimeloyl-D-alanyl-D-alanine + UDP-N-acetyl-alpha-D-glucosamine <=> Undecaprenyl-diphospho-N-acetylmuramoyl-(N-acetylglucosamine)-L-alanyl-D-glutamyl-meso-2,6-diaminopimeloyl-D-alanyl-D-alanine + UDP (R05032, EC 2.4.1.227). Catalysed by UDP-N-acetylglucosamine--N-acetylmuramyl-(pentapeptide) pyrophosphoryl-undecaprenol N-acetylglucosamine transferase: murG.
* UDP-N-acetyl-3-(1-carboxyvinyl)-D-glucosamine => UDP-N-acetylmuramate. UDP-N-acetylmuramate + NADP+ <=> UDP-N-acetyl-3-(1-carboxyvinyl)-D-glucosamine + NADPH + H+ (R03192, EC 1.3.1.98). Catalysed by UDP-N-acetylmuramate dehydrogenase: murB.
* D-Alanine <=> D-Alanyl-D-alanine. ATP + 2 D-Alanine <=> ADP + Orthophosphate + D-Alanyl-D-alanine (R01150, EC 6.3.2.4). Catalysed by D-alanine-D-alanine ligase: ddl (RER_24160).
* trans,trans-Farnesyl diphosphate => di-trans,poly-cis-Undecaprenyl diphosphate. trans,trans-Farnesyl diphosphate + 8 Isopentenyl diphosphate <=> di-trans,poly-cis-Undecaprenyl diphosphate + 8 Diphosphate (R06447, EC 2.5.1.31). Catalysed by undecaprenyl diphosphate synthase: uppS (RER_37120).
* di-trans,poly-cis-Undecaprenyl diphosphate => di-trans,poly-cis-Undecaprenyl phosphate. di-trans,poly-cis-Undecaprenyl diphosphate + H2O <=> di-trans,poly-cis-Undecaprenyl phosphate + Orthophosphate (R05627, EC 3.6.1.27). Catalysed by undecaprenyl-diphosphatase: uppP (RER_32020).

[Other genes on the map]
* RER_25000: putative glycosyltransferase [K03814; EC 2.4.99.28]
* rodA (RER_00310): probable cell division protein RodA [K03588; EC 2.4.99.28]
* ftsW (RER_35530): cell division protein FtsW [K03588; EC 2.4.99.28]
* RER_47680: probable cell division protein [K03588; EC 2.4.99.28]
* ftsI (RER_35580): peptidoglycan synthase FtsI [K03587; EC 3.4.16.4]
* pbpA (RER_00300): penicillin-binding protein PbpA [K05364]
* dac (RER_20120): putative D-alanyl-D-alanine carboxypeptidase [K07258; EC 3.4.16.4]
* dac (RER_06180): putative D-alanyl-D-alanine carboxypeptidase [K07259; EC 3.4.16.4, 3.4.21.-]
* dac (RER_26680): putative D-alanyl-D-alanine carboxypeptidase [K07259; EC 3.4.16.4, 3.4.21.-]
* RER_19480: putative M15 family peptidase [K07260; EC 3.4.17.14]
